Pantothenate and CoA biosynthesis in an organism or community that the file does not name
Subsystem of PS_utrecht_gapfilled_RCH2-4-Hydroxybenzoate (NJPBioInfoProjects/bf768_final_project_psimiae_database), a genome-scale metabolic model of an organism or community that the file does not name. It holds 10 reactions and 2 genes.
The model file names no subsystems; reactions are grouped by the subsystem or pathway that their identifiers have in BiGG, VMH, KEGG or MetaCyc, so a group may be only a fragment of its pathway.

1. (R)-Pantoate:NADP+ 2-oxidoreductase (rxn01790_c0), EC 1.1.1.169
   NADP + Pantoate <=> NADPH + H+ + 2-Dehydropantoate  (cytosol)
   Genes: PS417_22515 and PS417_08445

2. pyruvate:pyruvate acetaldehydetransferase (decarboxylating) (rxn00003_c0), EC 2.2.1.6
   2 Pyruvate + H+ => CO2 + ALCTT  (cytosol)

3. 2,3-Dihydroxy-3-methylbutanoate:NADP+ oxidoreductase (isomerizing) (rxn02186_c0), EC 1.1.1.86
   ALCTT + H+ + NADPH => NADP + 2,3-Dihydroxy-isovalerate  (cytosol)

4. 2,3-Dihydroxy-3-methylbutanoate hydro-lyase (rxn00898_c0), EC 4.2.1.9
   2,3-Dihydroxy-isovalerate => 3-Methyl-2-oxobutanoate + H2O  (cytosol)

5. 5,10-Methylenetetrahydrofolate:3-methyl-2-oxobutanoate hydroxymethyltransferase (rxn00912_c0), EC 2.1.2.11
   5-10-Methylenetetrahydrofolate + H2O + 3-Methyl-2-oxobutanoate => Tetrahydrofolate + 2-Dehydropantoate  (cytosol)

6. Pantothenate amidohydrolase (rxn01792_c0), EC 3.5.1.22
   beta-Alanine + Pantoate => PAN + H2O  (cytosol)

7. ATP:pantothenate 4'-phosphotransferase (rxn12510_c0), EC 2.7.1.33
   PAN + ATP => ADP + 4-phosphopantothenate + H+  (cytosol)

8. (R)-4'-Phosphopantothenate:L-cysteine ligase (rxn12512_c0), EC 6.3.2.5, 6.3.2.51
   L-Cysteine + 4-phosphopantothenate + ATP => AMP + PPi + (R)-4'-Phosphopantothenoyl-L-cysteine + 2 H+  (cytosol)

9. N-[(R)-4'-Phosphopantothenoyl]-L-cysteine carboxy-lyase (rxn02341_c0), EC 4.1.1.36
   H+ + (R)-4'-Phosphopantothenoyl-L-cysteine => CO2 + Phosphopantetheine  (cytosol)

10. [Acyl-carrier-protein] 4'-pantetheine-phosphohydrolase (rxn06022_c0), EC 3.1.4.14
   apo-ACP + 2 H+ + Phosphopantetheine => H2O + ACP  (cytosol)

Genes: PS417_22515, PS417_08445